Cardiolipin Biosynthesis CL(8:0/12:0/a-15:0/i-21:0) (SMP0668276)

Organism: Rattus norvegicus
Category: Metabolite Pathway / Metabolic
Propagated by homology from SMP0227278

Summary
Cardiolipin (CL) is an important component of the inner mitochondrial membrane where it constitutes about 20% of the total lipid composition. It is essential for the optimal function of numerous enzymes that are involved in mitochondrial energy metabolism (Wikipedia). Cardiolipin biosynthesis occurs mainly in the mitochondria, but there also exists an alternative synthesis route for CDP-diacylglycerol that takes place in the endoplasmic reticulum. This second route may supplement this pathway. All membrane-localized enzymes are coloured dark green in the image. First, dihydroxyacetone phosphate (or glycerone phosphate) from glycolysis is used by the cytosolic enzyme glycerol-3-phosphate dehydrogenase [NAD(+)] to synthesize sn-glycerol 3-phosphate. Second, the mitochondrial outer membrane enzyme glycerol-3-phosphate acyltransferase esterifies an acyl-group to the sn-1 position of sn-glycerol 3-phosphate to form 1-acyl-sn-glycerol 3-phosphate (lysophosphatidic acid or LPA). Third, the enzyme 1-acyl-sn-glycerol-3-phosphate acyltransferase converts LPA into phosphatidic acid (PA or 1,2-diacyl-sn-glycerol 3-phosphate) by esterifying an acyl-group to the sn-2 position of the glycerol backbone. PA is then transferred to the inner mitochondrial membrane to continue cardiolipin synthesis. Fourth, magnesium-dependent phosphatidate cytidylyltransferase catalyzes the conversion of PA into CDP-diacylglycerol. Fifth, CDP-diacylglycerol--glycerol-3-phosphate 3-phosphatidyltransferase synthesizes phosphatidylglycerophosphate (PGP). Sixth, phosphatidylglycerophosphatase and protein-tyrosine phosphatase dephosphorylates PGP to form phosphatidylglycerol (PG). Last, cardiolipin synthase catalyzes the synthesis of cardiolipin by transferring a phosphatidyl group from a second CDP-diacylglycerol to PG. It requires a divalent metal cation cofactor.

References
PMID 15057822, PMID 22673903, PMID 15489334, PMID 15632090